beta-Alanine metabolism in Alistipes inops == Tidjanibacter massiliensis (metagenomic species pangenome msp_0230)
Subsystem of Gut microbiome atlas model msp_0230, a genome-scale metabolic model of Alistipes inops == Tidjanibacter massiliensis (metagenomic species pangenome msp_0230). It holds 6 reactions.
The model file names no subsystems; reactions are grouped by the subsystem or pathway that their identifiers have in BiGG, VMH, KEGG or MetaCyc, so a group may be only a fragment of its pathway.

reaction | equation | compartment | EC | gene rule | PMID
rxn00346: L-Aspartate 1-carboxy-lyase | L-Aspartate + H+ => CO2 + beta-Alanine | cytosol | 4.1.1.11, 4.1.1.15 | - | -
rxn00657: 3-Aminopropanoate:2-oxoglutarate aminotransferase | 2-Oxoglutarate + beta-Alanine <=> L-Glutamate + 3-Oxopropanoate | cytosol | 2.6.1.19, 2.6.1.55 | - | -
rxn01791: (R)-Pantoate:beta-alanine ligase (AMP-forming) | ATP + beta-Alanine + Pantoate => PPi + AMP + PAN | cytosol | 6.3.2.1 | - | -
rxn00653: beta-Aminopropion aldehyde:NAD+ oxidoreductase | H2O + NAD + 3-Aminopropanal => NADH + 2 H+ + beta-Alanine | cytosol | 1.2.1.3 | - | -
rxn02181: 3-Hydroxypropionyl-CoA hydro-lyase | 3-Hydroxypropanoyl-CoA <=> H2O + Acrylyl-CoA | cytosol | 4.2.1.17 | - | -
rxn00673: Propanoyl-CoA:(acceptor) 2,3-oxidoreductase | Acrylyl-CoA + FADH2 => FAD + Propionyl-CoA | cytosol | 1.3.99.3 | - | -